Biosynthesis of amino acids - Bifidobacterium breve S27
KEGG pathway bbrs01230
Organism: Bifidobacterium breve S27 (Prokaryotes > Bacteria > Actinomycetota > Bifidobacterium)
The steps and any description are KEGG's general ones. This genome's genes are matched to them by orthology.
Class: Pathway map

[Valine/isoleucine biosynthesis, pyruvate => valine / 2-oxobutanoate => isoleucine (module M00019, complete in this genome)]
1. Pyruvate => (S)-2-Acetolactate. (S)-2-Acetolactate + CO2 <=> 2 Pyruvate (R00226, EC 2.2.1.6). Catalysed by acetolactate synthase I/II/III large subunit: ilvB (BS27_0388); acetolactate synthase I/III small subunit: ilvN (BS27_0387).
2. (S)-2-Acetolactate <=> 3-Hydroxy-3-methyl-2-oxobutanoic acid (R05071, EC 1.1.1.86). Catalysed by ketol-acid reductoisomerase: ilvC1 (BS27_0118), ilvC2 (BS27_0124).
3. 3-Hydroxy-3-methyl-2-oxobutanoic acid => (R)-2,3-Dihydroxy-3-methylbutanoate. (R)-2,3-Dihydroxy-3-methylbutanoate + NADP+ <=> 3-Hydroxy-3-methyl-2-oxobutanoic acid + NADPH + H+ (R04440, EC 1.1.1.86). Catalysed by ketol-acid reductoisomerase: ilvC1, ilvC2.
* Alternative to steps 2-3: (S)-2-Acetolactate => (R)-2,3-Dihydroxy-3-methylbutanoate. (R)-2,3-Dihydroxy-3-methylbutanoate + NADP+ <=> (S)-2-Acetolactate + NADPH + H+ (R04439, EC 1.1.1.86). Catalysed by ketol-acid reductoisomerase: ilvC1, ilvC2.
4. (R)-2,3-Dihydroxy-3-methylbutanoate => 3-Methyl-2-oxobutanoic acid. (R)-2,3-Dihydroxy-3-methylbutanoate <=> 3-Methyl-2-oxobutanoic acid + H2O (R04441, EC 4.2.1.9). Catalysed by dihydroxy-acid dehydratase: ilvD (BS27_1415).
5. 3-Methyl-2-oxobutanoic acid <=> L-Valine. L-Valine + 2-Oxoglutarate <=> 3-Methyl-2-oxobutanoic acid + L-Glutamate (R01214, EC 2.6.1.42). Catalysed by branched-chain amino acid aminotransferase: ilvE (BS27_0935).
6. New starting compound: 2-Oxobutanoate => (S)-2-Aceto-2-hydroxybutanoate. Pyruvate + 2-Oxobutanoate <=> (S)-2-Aceto-2-hydroxybutanoate + CO2 (R08648, EC 2.2.1.6). Catalysed by acetolactate synthase I/II/III large subunit: ilvB; acetolactate synthase I/III small subunit: ilvN.
7. (S)-2-Aceto-2-hydroxybutanoate <=> (R)-3-Hydroxy-3-methyl-2-oxopentanoate (R05069, EC 1.1.1.86). Catalysed by ketol-acid reductoisomerase: ilvC1, ilvC2.
8. (R)-3-Hydroxy-3-methyl-2-oxopentanoate => (R)-2,3-Dihydroxy-3-methylpentanoate. (R)-2,3-Dihydroxy-3-methylpentanoate + NADP+ <=> (R)-3-Hydroxy-3-methyl-2-oxopentanoate + NADPH + H+ (R05068, EC 1.1.1.86). Catalysed by ketol-acid reductoisomerase: ilvC1, ilvC2.
9. (R)-2,3-Dihydroxy-3-methylpentanoate => (S)-3-Methyl-2-oxopentanoic acid. (R)-2,3-Dihydroxy-3-methylpentanoate <=> (S)-3-Methyl-2-oxopentanoic acid + H2O (R05070, EC 4.2.1.9). Catalysed by dihydroxy-acid dehydratase: ilvD.
10. (S)-3-Methyl-2-oxopentanoic acid <=> L-Isoleucine. L-Isoleucine + 2-Oxoglutarate <=> (S)-3-Methyl-2-oxopentanoic acid + L-Glutamate (R02199, EC 2.6.1.42). Catalysed by branched-chain amino acid aminotransferase: ilvE.

[Lysine biosynthesis, succinyl-DAP pathway, aspartate => lysine (module M00016, complete in this genome)]
1. L-Aspartate => 4-Phospho-L-aspartate. ATP + L-Aspartate <=> ADP + 4-Phospho-L-aspartate (R00480, EC 2.7.2.4). Catalysed by aspartate kinase: askA (BS27_0161).
2. 4-Phospho-L-aspartate => L-Aspartate 4-semialdehyde. L-Aspartate 4-semialdehyde + Orthophosphate + NADP+ <=> 4-Phospho-L-aspartate + NADPH + H+ (R02291, EC 1.2.1.11). Catalysed by aspartate-semialdehyde dehydrogenase: asd (BS27_0163).
3. L-Aspartate 4-semialdehyde => (2S,4S)-4-Hydroxy-2,3,4,5-tetrahydrodipicolinate. L-Aspartate 4-semialdehyde + Pyruvate <=> (2S,4S)-4-Hydroxy-2,3,4,5-tetrahydrodipicolinate + H2O (R10147, EC 4.3.3.7). Catalysed by 4-hydroxy-tetrahydrodipicolinate synthase: nanA (BS27_0173), dapA2 (BS27_0499).
4. (2S,4S)-4-Hydroxy-2,3,4,5-tetrahydrodipicolinate => 2,3,4,5-Tetrahydrodipicolinate. 2,3,4,5-Tetrahydrodipicolinate + NAD+ + H2O <=> (2S,4S)-4-Hydroxy-2,3,4,5-tetrahydrodipicolinate + NADH + H+ (R04198, EC 1.17.1.8). Catalysed by 4-hydroxy-tetrahydrodipicolinate reductase: dapB (BS27_0498). Alternatively: 2,3,4,5-Tetrahydrodipicolinate + NADP+ + H2O <=> (2S,4S)-4-Hydroxy-2,3,4,5-tetrahydrodipicolinate + NADPH + H+ (R04199, EC 1.17.1.8). Catalysed by 4-hydroxy-tetrahydrodipicolinate reductase: dapB.
5. 2,3,4,5-Tetrahydrodipicolinate => N-Succinyl-2-L-amino-6-oxoheptanedioate. Succinyl-CoA + 2,3,4,5-Tetrahydrodipicolinate + H2O <=> CoA + N-Succinyl-2-L-amino-6-oxoheptanedioate (R04365, EC 2.3.1.117). Catalysed by 2,3,4,5-tetrahydropyridine-2,6-dicarboxylate N-succinyltransferase: dapD (BS27_1485).
6. N-Succinyl-2-L-amino-6-oxoheptanedioate => N-Succinyl-LL-2,6-diaminoheptanedioate. N-Succinyl-LL-2,6-diaminoheptanedioate + 2-Oxoglutarate <=> N-Succinyl-2-L-amino-6-oxoheptanedioate + L-Glutamate (R04475, EC 2.6.1.17). Catalysed by acetylornithine/N-succinyldiaminopimelate aminotransferase: argD (BS27_0687).
7. N-Succinyl-LL-2,6-diaminoheptanedioate => LL-2,6-Diaminoheptanedioate. N-Succinyl-LL-2,6-diaminoheptanedioate + H2O <=> Succinate + LL-2,6-Diaminoheptanedioate (R02734, EC 3.5.1.18). Catalysed by succinyl-diaminopimelate desuccinylase: dapE (BS27_1731).
8. LL-2,6-Diaminoheptanedioate <=> meso-2,6-Diaminoheptanedioate (R02735, EC 5.1.1.7). Catalysed by diaminopimelate epimerase: dapF (BS27_0648).
9. meso-2,6-Diaminoheptanedioate => L-Lysine. meso-2,6-Diaminoheptanedioate <=> L-Lysine + CO2 (R00451, EC 4.1.1.20). Catalysed by diaminopimelate decarboxylase: lysA (BS27_1748).

[Methionine biosynthesis, aspartate => homoserine => methionine (module M00017, complete in this genome)]
1. L-Aspartate => 4-Phospho-L-aspartate. Reaction R00480 (askA), as in step 1 of module M00016.
2. 4-Phospho-L-aspartate => L-Aspartate 4-semialdehyde. Reaction R02291 (asd), as in step 2 of module M00016.
3. L-Aspartate 4-semialdehyde => L-Homoserine. L-Homoserine + NAD+ <=> L-Aspartate 4-semialdehyde + NADH + H+ (R01773, EC 1.1.1.3). Catalysed by homoserine dehydrogenase: thrA (BS27_1745). Alternatively: L-Homoserine + NADP+ <=> L-Aspartate 4-semialdehyde + NADPH + H+ (R01775, EC 1.1.1.3). Catalysed by homoserine dehydrogenase: thrA.
4. L-Homoserine => O-Succinyl-L-homoserine. Succinyl-CoA + L-Homoserine <=> CoA + O-Succinyl-L-homoserine (R01777, EC 2.3.1.46). Catalysed by homoserine O-succinyltransferase/O-acetyltransferase: metA (BS27_0310).
5. O-Succinyl-L-homoserine => L-Cystathionine. O-Succinyl-L-homoserine + L-Cysteine <=> L-Cystathionine + Succinate (R03260, EC 2.5.1.48). Catalysed by cystathionine gamma-synthase: metB (BS27_0530).
6. From the product of step 3: L-Homoserine => O-Phospho-L-homoserine. ATP + L-Homoserine <=> ADP + O-Phospho-L-homoserine (R01771, EC 2.7.1.39). Catalysed by homoserine kinase: thrB (BS27_1744).
7. O-Phospho-L-homoserine => L-Cystathionine. Reaction R13363. No gene is listed for this step.
8. L-Cystathionine => L-Homocysteine. L-Cystathionine + H2O <=> L-Homocysteine + Ammonia + Pyruvate (R01286, EC 4.4.1.13). Catalysed by cysteine-S-conjugate beta-lyase: metC1 (BS27_0641); cysteine-S-conjugate beta-lyase: metC2 (BS27_0806).
9. L-Homocysteine => L-Methionine. 5-Methyltetrahydropteroyltri-L-glutamate + L-Homocysteine <=> Tetrahydropteroyltri-L-glutamate + L-Methionine (R04405, EC 2.1.1.14). Catalysed by 5-methyltetrahydropteroyltriglutamate--homocysteine methyltransferase: metE (BS27_0967).

[Glycolysis, core module involving three-carbon compounds (module M00002, complete in this genome)]
1. Glycerone phosphate <=> D-Glyceraldehyde 3-phosphate. D-Glyceraldehyde 3-phosphate <=> Glycerone phosphate (R01015, EC 5.3.1.1). Catalysed by triosephosphate isomerase (TIM): tpi (BS27_0997).
2. D-Glyceraldehyde 3-phosphate <=> 3-Phospho-D-glyceroyl phosphate. D-Glyceraldehyde 3-phosphate + Orthophosphate + NAD+ <=> 3-Phospho-D-glyceroyl phosphate + NADH + H+ (R01061, EC 1.2.1.12). Catalysed by glyceraldehyde 3-phosphate dehydrogenase (phosphorylating): gap (BS27_1255).
3. 3-Phospho-D-glyceroyl phosphate <=> 3-Phospho-D-glycerate. ATP + 3-Phospho-D-glycerate <=> ADP + 3-Phospho-D-glyceroyl phosphate (R01512, EC 2.7.2.3). Catalysed by phosphoglycerate kinase: pgk (BS27_0996).
4. 3-Phospho-D-glycerate <=> 2-Phospho-D-glycerate. 2-Phospho-D-glycerate <=> 3-Phospho-D-glycerate (R01518, EC 5.4.2.11). Catalysed by 2,3-bisphosphoglycerate-dependent phosphoglycerate mutase: BS27_1148, gpm2 (BS27_1556).
5. 2-Phospho-D-glycerate <=> Phosphoenolpyruvate. 2-Phospho-D-glycerate <=> Phosphoenolpyruvate + H2O (R00658, EC 4.2.1.11). Catalysed by enolase 1/2/3: eno (BS27_0733).
6. Phosphoenolpyruvate => Pyruvate. ATP + Pyruvate <=> ADP + Phosphoenolpyruvate (R00200, EC 2.7.1.40). Catalysed by pyruvate kinase: pyk (BS27_0765).

[Ornithine biosynthesis, glutamate => ornithine (module M00028, complete in this genome)]
1. L-Glutamate => N-Acetyl-L-glutamate. Acetyl-CoA + L-Glutamate <=> CoA + N-Acetyl-L-glutamate (R00259, EC 2.3.1.1). Catalysed by glutamate N-acetyltransferase / amino-acid N-acetyltransferase: argJ (BS27_0685).
2. N-Acetyl-L-glutamate => N-Acetyl-L-glutamate 5-phosphate. ATP + N-Acetyl-L-glutamate <=> ADP + N-Acetyl-L-glutamate 5-phosphate (R02649, EC 2.7.2.8). Catalysed by acetylglutamate kinase: argB (BS27_0686).
3. N-Acetyl-L-glutamate 5-phosphate => N-Acetyl-L-glutamate 5-semialdehyde. N-Acetyl-L-glutamate 5-semialdehyde + Orthophosphate + NADP+ <=> N-Acetyl-L-glutamate 5-phosphate + NADPH + H+ (R03443, EC 1.2.1.38). Catalysed by N-acetyl-gamma-glutamyl-phosphate reductase: argC (BS27_0684).
4. N-Acetyl-L-glutamate 5-semialdehyde => N-Acetylornithine. N-Acetylornithine + 2-Oxoglutarate <=> N-Acetyl-L-glutamate 5-semialdehyde + L-Glutamate (R02283, EC 2.6.1.11). Catalysed by acetylornithine/N-succinyldiaminopimelate aminotransferase: argD.
5. N-Acetylornithine => L-Ornithine. N-Acetylornithine + L-Glutamate <=> L-Ornithine + N-Acetyl-L-glutamate (R02282, EC 2.3.1.35). Catalysed by glutamate N-acetyltransferase / amino-acid N-acetyltransferase: argJ.

[Pentose phosphate pathway, non-oxidative phase, fructose-6P => ribose-5P (module M00007, complete in this genome)]
1. D-Fructose 6-phosphate + D-Glyceraldehyde 3-phosphate <=> D-Erythrose 4-phosphate + D-Xylulose 5-phosphate (R01067, EC 2.2.1.1). Catalysed by transketolase: tkt (BS27_1005).
2. D-Erythrose 4-phosphate + D-Fructose 6-phosphate <=> Sedoheptulose 7-phosphate + D-Glyceraldehyde 3-phosphate. Sedoheptulose 7-phosphate + D-Glyceraldehyde 3-phosphate <=> D-Erythrose 4-phosphate + D-Fructose 6-phosphate (R08575, EC 2.2.1.2). Catalysed by transaldolase: tal (BS27_1004).
3. Sedoheptulose 7-phosphate + D-Glyceraldehyde 3-phosphate <=> D-Ribose 5-phosphate + D-Xylulose 5-phosphate (R01641, EC 2.2.1.1). Catalysed by transketolase: tkt.
4. D-Xylulose 5-phosphate <=> D-Ribulose 5-phosphate. D-Ribulose 5-phosphate <=> D-Xylulose 5-phosphate (R01529, EC 5.1.3.1). Catalysed by ribulose-phosphate 3-epimerase: rpe1 (BS27_1044).
5. D-Ribulose 5-phosphate <=> D-Ribose 5-phosphate. D-Ribose 5-phosphate <=> D-Ribulose 5-phosphate (R01056, EC 5.3.1.6). Catalysed by ribose 5-phosphate isomerase A: rpi (BS27_1582).

[Serine biosynthesis, glycerate-3P => serine (module M00020, complete in this genome)]
1. 3-Phospho-D-glycerate <=> 3-Phosphonooxypyruvate. 3-Phospho-D-glycerate + NAD+ <=> 3-Phosphonooxypyruvate + NADH + H+ (R01513, EC 1.1.1.95). Catalysed by D-3-phosphoglycerate dehydrogenase / 2-oxoglutarate reductase: serA1 (BS27_1291).
2. 3-Phosphonooxypyruvate <=> O-Phospho-L-serine. O-Phospho-L-serine + 2-Oxoglutarate <=> 3-Phosphonooxypyruvate + L-Glutamate (R04173, EC 2.6.1.52). Catalysed by phosphoserine aminotransferase: serC (BS27_1552).
3. O-Phospho-L-serine => L-Serine. O-Phospho-L-serine + H2O <=> L-Serine + Orthophosphate (R00582, EC 3.1.3.3). Catalysed by phosphoserine phosphatase: serB1 (BS27_1411).

[Citrate cycle, first carbon oxidation, oxaloacetate => 2-oxoglutarate (module M00010, complete in this genome)]
1. Oxaloacetate + Acetyl-CoA => Citrate. Citrate + CoA <=> Acetyl-CoA + H2O + Oxaloacetate (R00351, EC 2.3.3.1). Catalysed by citrate synthase: gltA (BS27_1486).
2. Citrate => Isocitrate. Citrate <=> cis-Aconitate + H2O (R01325, EC 4.2.1.3). Catalysed by aconitate hydratase A / 2-methylisocitrate dehydratase: acn (BS27_1217). Then: Isocitrate <=> cis-Aconitate + H2O (R01900, EC 4.2.1.3). Catalysed by aconitate hydratase A / 2-methylisocitrate dehydratase: acn. Alternatively: Citrate <=> Isocitrate (R01324, EC 4.2.1.3). Catalysed by aconitate hydratase A / 2-methylisocitrate dehydratase: acn.
3. Isocitrate => 2-Oxoglutarate. Isocitrate + NADP+ <=> Oxalosuccinate + NADPH + H+ (R01899, EC 1.1.1.42). Catalysed by isocitrate dehydrogenase: icdA (BS27_1087). Then: Oxalosuccinate <=> 2-Oxoglutarate + CO2 (R00268, EC 1.1.1.42). Catalysed by isocitrate dehydrogenase: icdA. Alternatively: Isocitrate + NADP+ <=> 2-Oxoglutarate + CO2 + NADPH + H+ (R00267, EC 1.1.1.42). Catalysed by isocitrate dehydrogenase: icdA.

[Proline biosynthesis, glutamate => proline (module M00015, complete in this genome)]
1. L-Glutamate => L-Glutamyl 5-phosphate. ATP + L-Glutamate <=> ADP + L-Glutamyl 5-phosphate (R00239, EC 2.7.2.11). Catalysed by glutamate 5-kinase: proB (BS27_1726).
2. L-Glutamyl 5-phosphate => L-Glutamate 5-semialdehyde. L-Glutamate 5-semialdehyde + Orthophosphate + NADP+ <=> L-Glutamyl 5-phosphate + NADPH + H+ (R03313, EC 1.2.1.41). Catalysed by glutamate-5-semialdehyde dehydrogenase: proA (BS27_0723).
3. L-Glutamate 5-semialdehyde => (S)-1-Pyrroline-5-carboxylate. L-Glutamate 5-semialdehyde <=> (S)-1-Pyrroline-5-carboxylate + H2O (R03314). Non-enzymatic.
4. (S)-1-Pyrroline-5-carboxylate => L-Proline. L-Proline + NADP+ <=> (S)-1-Pyrroline-5-carboxylate + NADPH + H+ (R01251, EC 1.5.1.2). Catalysed by pyrroline-5-carboxylate reductase: proC (BS27_0823).

[Arginine biosynthesis, ornithine => arginine (module M00844, complete in this genome)]
1. Carbamoyl phosphate + L-Ornithine => L-Citrulline. Carbamoyl phosphate + L-Ornithine <=> Orthophosphate + L-Citrulline (R01398, EC 2.1.3.3). Catalysed by ornithine carbamoyltransferase: argF (BS27_0688).
2. L-Citrulline + L-Aspartate => N-(L-Arginino)succinate. ATP + L-Citrulline + L-Aspartate <=> AMP + Diphosphate + N-(L-Arginino)succinate (R01954, EC 6.3.4.5). Catalysed by argininosuccinate synthase: argG (BS27_0690).
3. N-(L-Arginino)succinate => L-Arginine + Fumarate. N-(L-Arginino)succinate <=> Fumarate + L-Arginine (R01086, EC 4.3.2.1). Catalysed by argininosuccinate lyase: argH (BS27_0696).

[Histidine biosynthesis, PRPP => histidine (module M00026, partly present)]
1. 5-Phospho-alpha-D-ribose 1-diphosphate => 1-(5-Phospho-D-ribosyl)-ATP. 1-(5-Phospho-D-ribosyl)-ATP + Diphosphate <=> ATP + 5-Phospho-alpha-D-ribose 1-diphosphate (R01071, EC 2.4.2.17). Catalysed by ATP phosphoribosyltransferase: hisG (BS27_1042).
2. 1-(5-Phospho-D-ribosyl)-ATP => Phosphoribosyl-AMP. 1-(5-Phospho-D-ribosyl)-ATP + H2O <=> Phosphoribosyl-AMP + Diphosphate (R04035, EC 3.6.1.31). Catalysed by phosphoribosyl-ATP pyrophosphohydrolase: hisE (BS27_1043).
3. Phosphoribosyl-AMP => 5-(5-Phospho-D-ribosylaminoformimino)-1-(5-phosphoribosyl)-imidazole-4-carboxamide. Phosphoribosyl-AMP + H2O <=> 5-(5-Phospho-D-ribosylaminoformimino)-1-(5-phosphoribosyl)-imidazole-4-carboxamide (R04037, EC 3.5.4.19). Catalysed by phosphoribosyl-AMP cyclohydrolase: hisI (BS27_1074).
4. 5-(5-Phospho-D-ribosylaminoformimino)-1-(5-phosphoribosyl)-imidazole-4-carboxamide <=> N-(5'-Phospho-D-1'-ribulosylformimino)-5-amino-1-(5''-phospho-D-ribosyl)-4-imidazolecarboxamide (R04640, EC 5.3.1.16). Catalysed by phosphoribosyl isomerase A: hisA (BS27_1303).
5. N-(5'-Phospho-D-1'-ribulosylformimino)-5-amino-1-(5''-phospho-D-ribosyl)-4-imidazolecarboxamide => D-erythro-1-(Imidazol-4-yl)glycerol 3-phosphate. N-(5'-Phospho-D-1'-ribulosylformimino)-5-amino-1-(5''-phospho-D-ribosyl)-4-imidazolecarboxamide + L-Glutamine <=> D-erythro-1-(Imidazol-4-yl)glycerol 3-phosphate + 1-(5'-Phosphoribosyl)-5-amino-4-imidazolecarboxamide + L-Glutamate (R04558, EC 4.3.2.10). Catalysed by imidazole glycerol-phosphate synthase subunit HisF: hisF (BS27_1075); imidazole glycerol-phosphate synthase subunit HisH: hisH (BS27_1304).
6. D-erythro-1-(Imidazol-4-yl)glycerol 3-phosphate => 3-(Imidazol-4-yl)-2-oxopropyl phosphate. D-erythro-1-(Imidazol-4-yl)glycerol 3-phosphate <=> 3-(Imidazol-4-yl)-2-oxopropyl phosphate + H2O (R03457, EC 4.2.1.19). Catalysed by imidazoleglycerol-phosphate dehydratase: hisB (BS27_1306).
7. 3-(Imidazol-4-yl)-2-oxopropyl phosphate => L-Histidinol phosphate. L-Histidinol phosphate + 2-Oxoglutarate <=> 3-(Imidazol-4-yl)-2-oxopropyl phosphate + L-Glutamate (R03243, EC 2.6.1.9). Catalysed by histidinol-phosphate aminotransferase: hisC (BS27_1307).
8. L-Histidinol phosphate => L-Histidinol. Reaction R03013. No gene is listed for this step.
9. L-Histidinol => L-Histidinal. L-Histidinol + NAD+ <=> L-Histidinal + NADH + H+ (R03012, EC 1.1.1.23). Catalysed by histidinol dehydrogenase: hisD (BS27_1308).
10. L-Histidinal => L-Histidine. L-Histidinal + H2O + NAD+ <=> L-Histidine + NADH + H+ (R01163, EC 1.1.1.23). Catalysed by histidinol dehydrogenase: hisD.

[Shikimate pathway, phosphoenolpyruvate + erythrose-4P => chorismate (module M00022, partly present)]
1. Phosphoenolpyruvate + D-Erythrose 4-phosphate => 2-Dehydro-3-deoxy-D-arabino-heptonate 7-phosphate. Phosphoenolpyruvate + D-Erythrose 4-phosphate + H2O <=> 2-Dehydro-3-deoxy-D-arabino-heptonate 7-phosphate + Orthophosphate (R01826, EC 2.5.1.54). Catalysed by 3-deoxy-7-phosphoheptulonate synthase: aroG1 (BS27_1677), aroG2 (BS27_1678).
2. 2-Dehydro-3-deoxy-D-arabino-heptonate 7-phosphate => 3-Dehydroquinate. 2-Dehydro-3-deoxy-D-arabino-heptonate 7-phosphate <=> 3-Dehydroquinate + Orthophosphate (R03083, EC 4.2.3.4). Catalysed by shikimate kinase / 3-dehydroquinate synthase: aroB (BS27_0910).
3. 3-Dehydroquinate => 3-Dehydroshikimate. 3-Dehydroquinate <=> 3-Dehydroshikimate + H2O (R03084, EC 4.2.1.10). Catalysed by 3-dehydroquinate dehydratase II: aroQ (BS27_0911).
4. 3-Dehydroshikimate => Shikimate. Reaction R02413. No gene is listed for this step.
5. Shikimate => Shikimate 3-phosphate. ATP + Shikimate <=> ADP + Shikimate 3-phosphate (R02412, EC 2.7.1.71). Catalysed by shikimate kinase / 3-dehydroquinate synthase: aroB.
6. Shikimate 3-phosphate => 5-O-(1-Carboxyvinyl)-3-phosphoshikimate. Phosphoenolpyruvate + Shikimate 3-phosphate <=> Orthophosphate + 5-O-(1-Carboxyvinyl)-3-phosphoshikimate (R03460, EC 2.5.1.19). Catalysed by 3-phosphoshikimate 1-carboxyvinyltransferase: aroA (BS27_0780).
7. 5-O-(1-Carboxyvinyl)-3-phosphoshikimate => Chorismate. 5-O-(1-Carboxyvinyl)-3-phosphoshikimate <=> Chorismate + Orthophosphate (R01714, EC 4.2.3.5). Catalysed by chorismate synthase: aroC (BS27_0909).

[Phenylalanine biosynthesis, chorismate => phenylpyruvate => phenylalanine (module M00024, partly present)]
1. Chorismate <=> Prephenate (R01715, EC 5.4.99.5). Catalysed by chorismate mutase: tyrA1 (BS27_0299); chorismate mutase / prephenate dehydratase: pheA (BS27_1233).
2. Prephenate => Phenylpyruvate. Prephenate <=> Phenylpyruvate + H2O + CO2 (R01373, EC 4.2.1.51). Catalysed by chorismate mutase / prephenate dehydratase: pheA.
3. Phenylpyruvate => L-Phenylalanine. L-Phenylalanine + 2-Oxoglutarate <=> Phenylpyruvate + L-Glutamate (R00694, EC 2.6.1.1, 2.6.1.9). Catalysed by aspartate aminotransferase: aspC (BS27_1724); histidinol-phosphate aminotransferase: hisC; aspartate aminotransferase: BS27_0990.

[Tyrosine biosynthesis, chorismate => HPP => tyrosine (module M00025, partly present)]
1. Chorismate => Prephenate. Reaction R01715 (tyrA1, pheA), as in step 1 of module M00024.
2. Prephenate => 3-(4-Hydroxyphenyl)pyruvate. Prephenate + NAD+ <=> 3-(4-Hydroxyphenyl)pyruvate + CO2 + NADH + H+ (R01728, EC 1.3.1.12). Catalysed by prephenate dehydrogenase: tyrA2 (BS27_1232).
3. 3-(4-Hydroxyphenyl)pyruvate => L-Tyrosine. L-Tyrosine + 2-Oxoglutarate <=> 3-(4-Hydroxyphenyl)pyruvate + L-Glutamate (R00734, EC 2.6.1.1, 2.6.1.9). Catalysed by aspartate aminotransferase: aspC; histidinol-phosphate aminotransferase: hisC; aspartate aminotransferase: BS27_0990.

[Isoleucine biosynthesis, pyruvate => 2-oxobutanoate (module M00535, partly present)]
1. Pyruvate => (R)-2-Methylmalate. Reaction R07399. No gene is listed for this step.
2. (R)-2-Methylmalate => 2-Methylmaleate. (R)-2-Methylmalate <=> 2-Methylmaleate + H2O (R03896, EC 4.2.1.35). Catalysed by 3-isopropylmalate/(R)-2-methylmalate dehydratase large subunit: leuC (BS27_1763); 3-isopropylmalate/(R)-2-methylmalate dehydratase small subunit: leuD (BS27_1762).
3. 2-Methylmaleate => D-erythro-3-Methylmalate. 2-Methylmaleate + H2O <=> D-erythro-3-Methylmalate (R03898, EC 4.2.1.35). Catalysed by 3-isopropylmalate/(R)-2-methylmalate dehydratase large subunit: leuC; 3-isopropylmalate/(R)-2-methylmalate dehydratase small subunit: leuD.
4. D-erythro-3-Methylmalate => 2-Oxobutanoate. 2-Oxobutanoate + CO2 + NADH + H+ <=> D-erythro-3-Methylmalate + NAD+ (R00994, EC 1.1.1.85). Catalysed by 3-isopropylmalate dehydrogenase: leuB (BS27_0475).

[Cysteine biosynthesis, methionine => cysteine (module M00609, partly present)]
1. L-Methionine => S-Adenosyl-L-methionine. Orthophosphate + Diphosphate + S-Adenosyl-L-methionine <=> ATP + L-Methionine + H2O (R00177, EC 2.5.1.6). Catalysed by S-adenosylmethionine synthetase: metK (BS27_1417).
2. S-Adenosyl-L-methionine => S-Adenosyl-L-homocysteine. Reaction R10404. No gene is listed for this step.
3. S-Adenosyl-L-homocysteine => S-Ribosyl-L-homocysteine. S-Adenosyl-L-homocysteine + H2O <=> S-Ribosyl-L-homocysteine + Adenine (R00194, EC 3.2.2.9). Catalysed by adenosylhomocysteine nucleosidase: pfs (BS27_1676).
4. S-Ribosyl-L-homocysteine => L-Homocysteine. S-Ribosyl-L-homocysteine <=> (S)-4,5-Dihydroxypentane-2,3-dione + L-Homocysteine (R01291, EC 4.4.1.21). Catalysed by S-ribosylhomocysteine lyase: luxS (BS27_0532).
5. L-Homocysteine => L-Cystathionine. Reaction R10305. No gene is listed for this step.
6. L-Cystathionine => L-Cysteine. Reaction R01001. No gene is listed for this step.

[Further reactions]
* L-Threonine => 2-Oxobutanoate. L-Threonine <=> 2-Oxobutanoate + Ammonia (R00996, EC 4.3.1.19). Catalysed by threonine dehydratase: tdcB (BS27_1847).
* Chorismate => Anthranilate. Chorismate + Ammonia <=> Anthranilate + Pyruvate + H2O (R00985, EC 4.1.3.27). Catalysed by anthranilate synthase component I: trpE (BS27_1073).
* Chorismate => Anthranilate. Chorismate + L-Glutamine <=> Anthranilate + Pyruvate + L-Glutamate (R00986, EC 4.1.3.27). Catalysed by anthranilate synthase component I: trpE.
* Anthranilate => N-(5-Phospho-D-ribosyl)anthranilate. N-(5-Phospho-D-ribosyl)anthranilate + Diphosphate <=> Anthranilate + 5-Phospho-alpha-D-ribose 1-diphosphate (R01073, EC 2.4.2.18). Catalysed by anthranilate phosphoribosyltransferase: trpD (BS27_1199).
* N-(5-Phospho-D-ribosyl)anthranilate <=> 1-(2-Carboxyphenylamino)-1-deoxy-D-ribulose 5-phosphate (R03509, EC 5.3.1.24). Catalysed by phosphoribosylanthranilate isomerase: trpF (BS27_1452); phosphoribosyl isomerase A: hisA.
* Indoleglycerol phosphate => L-Tryptophan. L-Serine + Indoleglycerol phosphate <=> L-Tryptophan + D-Glyceraldehyde 3-phosphate + H2O (R02722, EC 4.2.1.20). Catalysed by tryptophan synthase alpha chain: trpA (BS27_1046); tryptophan synthase beta chain: trpBC (BS27_1047).
* O-Phospho-L-homoserine => L-Threonine. O-Phospho-L-homoserine + H2O <=> L-Threonine + Orthophosphate (R01466, EC 4.2.3.1). Catalysed by threonine synthase: thrC (BS27_0722).
* D-arabino-Hex-3-ulose 6-phosphate <=> D-Fructose 6-phosphate (R05339, EC 5.3.1.27). Catalysed by 6-phospho-3-hexuloisomerase: BS27_1782.
* D-Fructose 1,6-bisphosphate <=> D-Glyceraldehyde 3-phosphate. D-Fructose 1,6-bisphosphate <=> Glycerone phosphate + D-Glyceraldehyde 3-phosphate (R01068, EC 4.1.2.13). Catalysed by fructose-bisphosphate aldolase, class II: fba (BS27_0106).
* L-Arogenate => L-Phenylalanine. L-Arogenate <=> L-Phenylalanine + H2O + CO2 (R00691, EC 4.2.1.51). Catalysed by chorismate mutase / prephenate dehydratase: pheA.
* L-Serine + L-Homocysteine => L-Cystathionine. L-Serine + L-Homocysteine <=> L-Cystathionine + H2O (R01290, EC 4.2.1.22). Catalysed by cystathionine beta-synthase: cysK (BS27_0529).
* D-Ribose 5-phosphate => 5-Phospho-alpha-D-ribose 1-diphosphate. ATP + D-Ribose 5-phosphate <=> AMP + 5-Phospho-alpha-D-ribose 1-diphosphate (R01049, EC 2.7.6.1). Catalysed by ribose-phosphate pyrophosphokinase: prsA (BS27_0260), prsA (BS27_0783).
* 3-Methyl-2-oxobutanoic acid => alpha-Isopropylmalate. alpha-Isopropylmalate + CoA <=> Acetyl-CoA + 3-Methyl-2-oxobutanoic acid + H2O (R01213, EC 2.3.3.13). Catalysed by 2-isopropylmalate synthase: leuA (BS27_0180).
* alpha-Isopropylmalate => (2R,3S)-3-Isopropylmalate. (2R,3S)-3-Isopropylmalate <=> alpha-Isopropylmalate (R10170, EC 4.2.1.33). Catalysed by 3-isopropylmalate/(R)-2-methylmalate dehydratase large subunit: leuC; 3-isopropylmalate/(R)-2-methylmalate dehydratase small subunit: leuD.
* (2R,3S)-3-Isopropylmalate => 4-Methyl-2-oxopentanoate. (2R,3S)-3-Isopropylmalate + NAD+ <=> 4-Methyl-2-oxopentanoate + CO2 + NADH + H+ (R10052, EC 1.1.1.85). Catalysed by 3-isopropylmalate dehydrogenase: leuB.
* L-Aspartate <=> Oxaloacetate. L-Aspartate + 2-Oxoglutarate <=> Oxaloacetate + L-Glutamate (R00355, EC 2.6.1.1). Catalysed by aspartate aminotransferase: aspC; aspartate aminotransferase: BS27_0990.
* L-Glutamate => L-Glutamine. ATP + L-Glutamate + Ammonia <=> ADP + Orthophosphate + L-Glutamine (R00253, EC 6.3.1.2). Catalysed by glutamine synthetase: glnA1 (BS27_0672), glnA2 (BS27_1301).
* L-Glutamine => L-Glutamate. 2 L-Glutamate + NADP+ <=> L-Glutamine + 2-Oxoglutarate + NADPH + H+ (R00114, EC 1.4.1.13). Catalysed by glutamate synthase (NADPH) large chain: gltB (BS27_0946); glutamate synthase (NADPH) small chain: gltD (BS27_0947).
* L-Threonine <=> Glycine. L-Threonine <=> Glycine + Acetaldehyde (R00751, EC 4.1.2.48). Catalysed by threonine aldolase: BS27_0593.
* L-Serine => Pyruvate. L-Serine <=> Pyruvate + Ammonia (R00220, EC 4.3.1.17, 4.3.1.19). Catalysed by L-serine dehydratase: sdaA (BS27_0738); threonine dehydratase: tdcB.
* 2-Oxoglutarate <=> L-Glutamate. L-Alanine + 2-Oxoglutarate <=> Pyruvate + L-Glutamate (R00258, EC 2.6.1.2). Catalysed by alanine-synthesizing transaminase: BS27_1001.
* (S)-1-Pyrroline-5-carboxylate => L-Proline. L-Proline + NAD+ <=> (S)-1-Pyrroline-5-carboxylate + NADH + H+ (R01248, EC 1.5.1.2). Catalysed by pyrroline-5-carboxylate reductase: proC.
* L-Histidinol => L-Histidine. L-Histidinol + 2 NAD+ + H2O <=> L-Histidine + 2 NADH + 2 H+ (R01158, EC 1.1.1.23). Catalysed by histidinol dehydrogenase: hisD.
* L-Leucine <=> 4-Methyl-2-oxopentanoate. L-Leucine + 2-Oxoglutarate <=> 4-Methyl-2-oxopentanoate + L-Glutamate (R01090, EC 2.6.1.42). Catalysed by branched-chain amino acid aminotransferase: ilvE.

[Modules complete in this genome]
* Valine/isoleucine biosynthesis, pyruvate => valine / 2-oxobutanoate => isoleucine (M00019)
* Serine biosynthesis, glycerate-3P => serine (M00020)
* Ornithine biosynthesis, glutamate => ornithine (M00028)
* Citrate cycle, first carbon oxidation, oxaloacetate => 2-oxoglutarate (M00010)
* Glycolysis, core module involving three-carbon compounds (M00002)
* PRPP biosynthesis, ribose-5P => PRPP (M00005)
* Pentose phosphate pathway, non-oxidative phase, fructose-6P => ribose-5P (M00007)
* Proline biosynthesis, glutamate => proline (M00015)
* Lysine biosynthesis, succinyl-DAP pathway, aspartate => lysine (M00016)
* Methionine biosynthesis, aspartate => homoserine => methionine (M00017)
* Threonine biosynthesis, aspartate => homoserine => threonine (M00018)
* Isoleucine biosynthesis, threonine => 2-oxobutanoate => isoleucine (M00570)
* Leucine biosynthesis, 2-oxoisovalerate => 2-oxoisocaproate (M00432)
* Arginine biosynthesis, ornithine => arginine (M00844)
